AGORA2 Salmonella enterica subsp enterica serovar Typhi str P stx 12: genome-scale metabolic model of Salmonella enterica subsp enterica serovar Typhi str P stx 12 (version 2.01)
AGORA2 reconstructs the metabolism of human-associated microbes: drafts from KBase/ModelSEED refined with the DEMETER pipeline (Heinken et al. 2023, PMID 36658342).

The model has 2332 reactions, 2115 metabolites and 1391 genes. Metabolites by compartment: cytosol 1703, extracellular space 206, periplasm 206.

Subsystems (reactions, genes):
- Transport, periplasmatic: 434, 0
- Exchange/demand reaction: 224, 110
- Glycerophospholipid metabolism: 207, 64
- Fatty acid synthesis: 131, 11
- Nucleotide interconversion: 84, 68
- Xenobiotics metabolism: 48, 40
- Arginine and proline metabolism: 44, 73
- Glycolysis/gluconeogenesis: 38, 60
- Cell wall biosynthesis: 38, 39
- Vitamin B12 metabolism: 36, 30
- Valine, leucine, and isoleucine metabolism: 33, 37
- Pyruvate metabolism: 33, 64
- Reactions with no subsystem: 32, 17
- Lipopolysaccharide biosynthesis: 30, 33
- Methionine and cysteine metabolism: 29, 37
- Folate metabolism: 28, 29
- Fructose and mannose metabolism: 28, 57
- Pentose phosphate pathway: 27, 46
- Pentose and glucuronate interconversions: 26, 46
- Ubiquinone and other terpenoid-quinone biosynthesis: 24, 20
- Starch and sucrose metabolism: 24, 25
- Citric acid cycle: 23, 37
- Pyrimidine synthesis: 23, 22
- Lysine metabolism: 22, 24
- Fatty acid oxidation: 21, 20
- Flavonoid, isoflavonoid, and polyphenol metabolism: 21, 20
- Aminosugar metabolism: 20, 31
- Glycine, serine, alanine, and threonine metabolism: 20, 37
- NAD metabolism: 20, 29
- Histidine metabolism: 20, 26
- Biotin metabolism: 19, 13
- Terpenoid backbone biosynthesis: 19, 18
- Tyrosine metabolism: 18, 28
- Peptide metabolism: 18, 9
- Purine catabolism: 17, 21
- Miscellaneous: 17, 26
- Propanoate metabolism: 16, 35
- Pyrimidine catabolism: 16, 20
- Tryptophan metabolism: 16, 25
- Phenylalanine metabolism: 16, 29
- Glyoxylate and dicarboxylate metabolism: 15, 33
- Vitamin B6 metabolism: 15, 20
- Vitamin B2 metabolism: 15, 17
- Thiamine metabolism: 15, 22
- Glutamate metabolism: 14, 19
- CoA synthesis: 13, 12
- Glutathione metabolism: 13, 24
- Purine synthesis: 13, 13
- Drug metabolism: 12, 4
- Sulfur metabolism: 12, 19
- Alanine and aspartate metabolism: 12, 22
- Sphingolipid metabolism: 10, 7
- Galactose metabolism: 10, 18
- Inositol phosphate metabolism: 10, 12
- Ascorbate and aldarate metabolism: 9, 16
- Heme synthesis: 9, 11
- Aminobenzoate degradation: 8, 10
- Beta-alanine metabolism: 8, 17
- Urea cycle: 8, 17
- N-glycan degradation: 7, 8
- Others: 7, 12
- Butanoate metabolism: 6, 6
- Nucleotide sugar metabolism: 6, 16
- Unassigned: 6, 18
- Plant polysaccharide degradation: 5, 4
- Cholesterol metabolism: 5, 6
- O-glycan degradation: 5, 4
- Methane metabolism: 4, 4
- Nucleotide salvage pathway: 4, 6
- Phenylpropanoid biosynthesis: 4, 2
- Steroid metabolism: 4, 6
- Squalene and cholesterol synthesis: 4, 7
- Geraniol degradation: 4, 9
- Vitamin A metabolism: 4, 8
- Naphthalene degradation: 4, 2
- Zeatin biosynthesis: 3, 3
- Fluorobenzoate degradation: 3, 1
- Tetrahydrobiopterin metabolism: 3, 2
- Primary amine metabolism: 3, 4
- Bile acid metabolism: 3, 2
- Nitrogen metabolism: 3, 3
- Fatty acid biosynthesis: 3, 2
- Taurine and hypotaurine metabolism: 3, 8
- Selenoamino acid metabolism: 3, 5
- ROS detoxification: 3, 9
- Polycyclic aromatic hydrocarbon degradation: 2, 1
- Chlorocyclohexane and chlorobenzene degradation: 2, 1
- Toluene degradation: 2, 3
- Atrazine degradation: 2, 2
- Benzoate degradation: 2, 2
- Oxidative phosphorylation: 2, 4
- Biosynthesis of siderophore group nonribosomal peptides: 2, 3
- Nicotine degradation: 2, 2
- tRNA Charging: 2, 3
- Xylene degradation: 2, 1
- Histone phosphorylation: 2, 5
- Limonene and pinene degradation: 2, 3
- CoA catabolism: 2, 3
- Carbon fixation pathways in prokaryotes: 1, 4
- Glycine, serine and threonine metabolism: 1, 1
- Phosphonate and phosphinate metabolism: 1, 1
- Ether lipid metabolism: 1, 1
- Transport, extracellular: 1, 0
- C5-branched dibasic acid metabolism: 1, 2
- Inorganic ion metabolism: 1, 1
- Arachidonic acid metabolism: 1, 2
- D-Arginine and D-ornithine metabolism: 1, 2
- Oxalate metabolism: 1, 1
- Cyanoamino acid metabolism: 1, 4
- Aminophosphonate metabolism: 1, 2
- Lipoate metabolism: 1, 2
- Carbon fixation in photosynthetic organisms: 1, 1
- Isoquinoline alkaloid biosynthesis: 1, 1
- Bile acid synthesis: 1, 4